One subsystem of iCN718 strain model 470.2912, a genome-scale metabolic model of Acinetobacter baumannii strain 470.2912: 11 reactions and 18 genes.

1. Tryptophanyl-tRNA synthetase, EC 6.1.1.2
   ATP C10H12N5O13P3 + TRNA(Trp) + L-Tryptophan → AMP C10H12N5O7P + Diphosphate + L-Tryptophanyl-tRNA(Trp)  (cytosol)
   Genes: ABAYE0788

2. Amidase, EC 3.5.1.4
   H2O + Indole 3 acetamide C10H10N2O ⇌ Indole 3 acetate C10H8NO2 + Ammonium  (cytosol)
   Genes: ABAYE1700 or ABAYE2422

3. L-Formylkynurenine hydrolase, EC 3.7.1.3
   L Formylkynurenine C11H12N2O4 + H2O ⇌ L-Alanine + H+ + N-Formylanthranilate  (cytosol)
   Genes: ABAYE1599

4. Kynureninase, EC 3.7.1.3
   L Kynurenine C10H12N2O3 + H2O ⇌ L-Alanine + Anthranilate + H+  (cytosol)
   Genes: ABAYE1599

5. 3 Hydroxy L kynurenine hydrolase, EC 3.7.1.3
   H2O + 3 Hydroxy L kynurenine C10H12N2O4 ⇌ 3 Hydroxyanthranilate C7H7NO3 + L-Alanine  (cytosol)
   Genes: ABAYE1599

6. CTLSE
   2 3 Hydroxyanthranilate C7H7NO3 + 2 O2 → Cinnavalinante + 2 Hydrogen peroxide  (cytosol)
   Genes: ABAYE2270 or ABAYE2342 or ABAYE3366

7. Indole 3 pyruvate decarboxylase, EC 4.1.1.43, 4.1.1.74
   H+ + Indolepyruvate C11H8NO3 ⇌ CO2 + Indole 3 acetaldehyde C10H9NO  (cytosol)
   Genes: ABAYE1030

8. Aldehyde dehydrogenase (indole-3-acetaldehyde, NAD), EC 1.2.1.3
   H2O + Indole 3 acetaldehyde C10H9NO + NAD+ → 2 H+ + Indole 3 acetate C10H8NO2 + NADH  (cytosol)
   Genes: ABAYE1028 or ABAYE1460 or ABAYE2333 or ABAYE2837

9. Aldehyde dehydrogenase  indole 3 acetaldehyde  NADP, EC 1.2.1.5
   H2O + Indole 3 acetaldehyde C10H9NO + NADP+ → 2 H+ + Indole 3 acetate C10H8NO2 + NADPH  (cytosol)
   Genes: ABAYE1028 or ABAYE1460 or ABAYE2333 or ABAYE2837

10. ODH2E
   2 Oxoadipate + CoA + NAD+ → CO2 + Glutaryl-CoA mitochondria + NADH  (cytosol)
   Genes: ABAYE0780

11. MTFF
   5-Methyltetrahydrofolate + 3-(2-Aminoethyl)-1H-indol-5-ol ⇌ 5-Formyltetrahydrofolate + H2O + 5-MeOT  (cytosol)
   Genes: ABAYE0624 or ABAYE2481 or ABAYE2566 or ABAYE2771 or ABAYE2871

Subsystem: Tryptophan metabolism